# Diacylglycerol kinase zeta (gene DGKZ, UniProt Q13574, HMDBP00246, locus 11p11.2); also called DAG kinase zeta, DGK-zeta, Diglyceride kinase zeta (part 8 of 12)

Organism: Homo sapiens

## Associated metabolites
PA(20:4(8Z,11Z,14Z,17Z)-2OH(5S,6R)/22:2(13Z,16Z)); PA(20:4(8Z,11Z,14Z,17Z)-2OH(5S,6R)/22:4(7Z,10Z,13Z,16Z)); PA(20:4(8Z,11Z,14Z,17Z)-2OH(5S,6R)/22:5(4Z,7Z,10Z,13Z,16Z)); PA(20:4(8Z,11Z,14Z,17Z)-2OH(5S,6R)/22:5(7Z,10Z,13Z,16Z,19Z)); PA(20:4(8Z,11Z,14Z,17Z)-2OH(5S,6R)/22:6(4Z,7Z,10Z,13Z,16Z,19Z)); PA(20:4(8Z,11Z,14Z,17Z)-2OH(5S,6R)/24:0); PA(20:4(8Z,11Z,14Z,17Z)-2OH(5S,6R)/24:1(15Z)); PA(20:4(8Z,11Z,14Z,17Z)-2OH(5S,6R)/2:0); PA(20:4(8Z,11Z,14Z,17Z)-2OH(5S,6R)/8:0); PA(20:4(8Z,11Z,14Z,17Z)-2OH(5S,6R)/a-13:0); PA(20:4(8Z,11Z,14Z,17Z)-2OH(5S,6R)/a-15:0); PA(20:4(8Z,11Z,14Z,17Z)-2OH(5S,6R)/a-17:0); PA(20:4(8Z,11Z,14Z,17Z)-2OH(5S,6R)/a-21:0); PA(20:4(8Z,11Z,14Z,17Z)-2OH(5S,6R)/a-25:0); PA(20:4(8Z,11Z,14Z,17Z)-2OH(5S,6R)/i-12:0); PA(20:4(8Z,11Z,14Z,17Z)-2OH(5S,6R)/i-13:0); PA(20:4(8Z,11Z,14Z,17Z)-2OH(5S,6R)/i-14:0); PA(20:4(8Z,11Z,14Z,17Z)-2OH(5S,6R)/i-15:0); PA(20:4(8Z,11Z,14Z,17Z)-2OH(5S,6R)/i-16:0); PA(20:4(8Z,11Z,14Z,17Z)-2OH(5S,6R)/i-17:0); PA(20:4(8Z,11Z,14Z,17Z)-2OH(5S,6R)/i-18:0); PA(20:4(8Z,11Z,14Z,17Z)-2OH(5S,6R)/i-19:0); PA(20:4(8Z,11Z,14Z,17Z)-2OH(5S,6R)/i-20:0); PA(20:4(8Z,11Z,14Z,17Z)-2OH(5S,6R)/i-21:0); PA(20:4(8Z,11Z,14Z,17Z)-2OH(5S,6R)/i-22:0); PA(20:4(8Z,11Z,14Z,17Z)-2OH(5S,6R)/i-24:0); PA(20:4(8Z,11Z,14Z,17Z)-2OH(5S,6R)/P-16:0); PA(20:4(8Z,11Z,14Z,17Z)/14:0); PA(20:4(8Z,11Z,14Z,17Z)/14:1(9Z)); PA(20:4(8Z,11Z,14Z,17Z)/15:0); PA(20:4(8Z,11Z,14Z,17Z)/16:0); PA(20:4(8Z,11Z,14Z,17Z)/16:1(9Z)); PA(20:4(8Z,11Z,14Z,17Z)/18:0); PA(20:4(8Z,11Z,14Z,17Z)/18:1(11Z)); PA(20:4(8Z,11Z,14Z,17Z)/18:1(12Z)-2OH(9,10)); PA(20:4(8Z,11Z,14Z,17Z)/18:1(12Z)-O(9S,10R)); PA(20:4(8Z,11Z,14Z,17Z)/18:1(9Z)); PA(20:4(8Z,11Z,14Z,17Z)/18:1(9Z)-O(12,13)); PA(20:4(8Z,11Z,14Z,17Z)/18:2(10E,12Z)+=O(9)); PA(20:4(8Z,11Z,14Z,17Z)/18:2(9Z,11E)+=O(13)); PA(20:4(8Z,11Z,14Z,17Z)/18:2(9Z,12Z)); PA(20:4(8Z,11Z,14Z,17Z)/18:3(10,12,15)-OH(9)); PA(20:4(8Z,11Z,14Z,17Z)/18:3(6Z,9Z,12Z)); PA(20:4(8Z,11Z,14Z,17Z)/18:3(9,11,15)-OH(13)); PA(20:4(8Z,11Z,14Z,17Z)/18:3(9Z,12Z,15Z)); PA(20:4(8Z,11Z,14Z,17Z)/18:4(6Z,9Z,12Z,15Z)); PA(20:4(8Z,11Z,14Z,17Z)/20:0); PA(20:4(8Z,11Z,14Z,17Z)/20:1(11Z)); PA(20:4(8Z,11Z,14Z,17Z)/20:2(11Z,14Z)); PA(20:4(8Z,11Z,14Z,17Z)/20:3(5Z,11Z,14Z)-O(8,9)); PA(20:4(8Z,11Z,14Z,17Z)/20:3(5Z,8Z,11Z)); PA(20:4(8Z,11Z,14Z,17Z)/20:3(5Z,8Z,11Z)-O(14R,15S)); PA(20:4(8Z,11Z,14Z,17Z)/20:3(5Z,8Z,14Z)-O(11S,12R)); PA(20:4(8Z,11Z,14Z,17Z)/20:3(6,8,11)-OH(5)); PA(20:4(8Z,11Z,14Z,17Z)/20:3(8Z,11Z,14Z)); PA(20:4(8Z,11Z,14Z,17Z)/20:3(8Z,11Z,14Z)-2OH(5,6)); PA(20:4(8Z,11Z,14Z,17Z)/20:3(8Z,11Z,14Z)-O(5,6)); PA(20:4(8Z,11Z,14Z,17Z)/20:4(5E,8Z,12Z,14Z)-OH(11R)); PA(20:4(8Z,11Z,14Z,17Z)/20:4(5Z,7E,11Z,14Z)-OH(9)); PA(20:4(8Z,11Z,14Z,17Z)/20:4(5Z,8Z,10E,14Z)-OH(12S)); PA(20:4(8Z,11Z,14Z,17Z)/20:4(5Z,8Z,11Z,13E)+=O(15)); PA(20:4(8Z,11Z,14Z,17Z)/20:4(5Z,8Z,11Z,13E)-OH(15S)); PA(20:4(8Z,11Z,14Z,17Z)/20:4(5Z,8Z,11Z,14Z)); PA(20:4(8Z,11Z,14Z,17Z)/20:4(5Z,8Z,11Z,14Z)-OH(16R)); PA(20:4(8Z,11Z,14Z,17Z)/20:4(5Z,8Z,11Z,14Z)-OH(17)); PA(20:4(8Z,11Z,14Z,17Z)/20:4(5Z,8Z,11Z,14Z)-OH(18R)); PA(20:4(8Z,11Z,14Z,17Z)/20:4(5Z,8Z,11Z,14Z)-OH(19S)); PA(20:4(8Z,11Z,14Z,17Z)/20:4(5Z,8Z,11Z,14Z)-OH(20)); PA(20:4(8Z,11Z,14Z,17Z)/20:4(6E,8Z,11Z,13E)-2OH(5S,15S)); PA(20:4(8Z,11Z,14Z,17Z)/20:4(6E,8Z,11Z,14Z)+=O(5)); PA(20:4(8Z,11Z,14Z,17Z)/20:4(6E,8Z,11Z,14Z)-OH(5S)); PA(20:4(8Z,11Z,14Z,17Z)/20:4(6Z,8E,10E,14Z)-2OH(5S,12R)); PA(20:4(8Z,11Z,14Z,17Z)/20:4(7E,9E,11Z,13E)-3OH(5S,6R,15S)); PA(20:4(8Z,11Z,14Z,17Z)/20:4(8Z,11Z,14Z,17Z)); PA(20:4(8Z,11Z,14Z,17Z)/20:4(8Z,11Z,14Z,17Z)-2OH(5S,6R)); PA(20:4(8Z,11Z,14Z,17Z)/20:5(5Z,8Z,10E,14Z,17Z)-OH(12)); PA(20:4(8Z,11Z,14Z,17Z)/20:5(5Z,8Z,11Z,14Z,16E)-OH(18)); PA(20:4(8Z,11Z,14Z,17Z)/20:5(5Z,8Z,11Z,14Z,16E)-OH(18R)); PA(20:4(8Z,11Z,14Z,17Z)/20:5(5Z,8Z,11Z,14Z,17Z)); PA(20:4(8Z,11Z,14Z,17Z)/20:5(6E,8Z,11Z,14Z,17Z)-OH(5)); PA(20:4(8Z,11Z,14Z,17Z)/20:5(7Z,9Z,11E,13E,17Z)-3OH(5,6,15)); PA(20:4(8Z,11Z,14Z,17Z)/22:0); PA(20:4(8Z,11Z,14Z,17Z)/22:1(13Z)); PA(20:4(8Z,11Z,14Z,17Z)/22:2(13Z,16Z)); PA(20:4(8Z,11Z,14Z,17Z)/22:4(7Z,10Z,13Z,16Z)); PA(20:4(8Z,11Z,14Z,17Z)/22:5(4Z,7Z,10Z,13Z,16Z)); PA(20:4(8Z,11Z,14Z,17Z)/22:5(4Z,7Z,10Z,13Z,19Z)-O(16,17)); PA(20:4(8Z,11Z,14Z,17Z)/22:5(7Z,10Z,13Z,16Z,19Z)); PA(20:4(8Z,11Z,14Z,17Z)/22:6(4Z,7Z,10Z,12E,16Z,19Z)-OH(14)); PA(20:4(8Z,11Z,14Z,17Z)/22:6(4Z,7Z,10Z,13E,15E,19Z)-OH(17)); PA(20:4(8Z,11Z,14Z,17Z)/22:6(4Z,7Z,10Z,13Z,16Z,19Z)); PA(20:4(8Z,11Z,14Z,17Z)/22:6(4Z,7Z,11E,13Z,15E,19Z)-2OH(10S,17)); PA(20:4(8Z,11Z,14Z,17Z)/22:6(4Z,8Z,10Z,13Z,16Z,19Z)-OH(7)); PA(20:4(8Z,11Z,14Z,17Z)/22:6(5Z,7Z,10Z,13Z,16Z,19Z)-OH(4)); PA(20:4(8Z,11Z,14Z,17Z)/22:6(5Z,8E,10Z,13Z,15E,19Z)-2OH(7S, 17S)); PA(20:4(8Z,11Z,14Z,17Z)/24:0); PA(20:4(8Z,11Z,14Z,17Z)/24:1(15Z)); PA(20:4(8Z,11Z,14Z,17Z)/5-iso PGF2VI); PA(20:4(8Z,11Z,14Z,17Z)/6 keto-PGF1alpha); PA(20:4(8Z,11Z,14Z,17Z)/LTE4); PA(20:4(8Z,11Z,14Z,17Z)/PGD1); PA(20:4(8Z,11Z,14Z,17Z)/PGD2); PA(20:4(8Z,11Z,14Z,17Z)/PGE1); PA(20:4(8Z,11Z,14Z,17Z)/PGE2); PA(20:4(8Z,11Z,14Z,17Z)/PGF1alpha); PA(20:4(8Z,11Z,14Z,17Z)/PGF2alpha); PA(20:4(8Z,11Z,14Z,17Z)/PGJ2); PA(20:4(8Z,11Z,14Z,17Z)/TXB2); PA(20:5(5Z,8Z,10E,14Z,17Z)-OH(12)/10:0); PA(20:5(5Z,8Z,10E,14Z,17Z)-OH(12)/12:0); PA(20:5(5Z,8Z,10E,14Z,17Z)-OH(12)/13:0); PA(20:5(5Z,8Z,10E,14Z,17Z)-OH(12)/14:0); PA(20:5(5Z,8Z,10E,14Z,17Z)-OH(12)/14:1(9Z)); PA(20:5(5Z,8Z,10E,14Z,17Z)-OH(12)/15:0); PA(20:5(5Z,8Z,10E,14Z,17Z)-OH(12)/16:0); PA(20:5(5Z,8Z,10E,14Z,17Z)-OH(12)/16:1(9Z)); PA(20:5(5Z,8Z,10E,14Z,17Z)-OH(12)/17:0); PA(20:5(5Z,8Z,10E,14Z,17Z)-OH(12)/18:0); PA(20:5(5Z,8Z,10E,14Z,17Z)-OH(12)/18:1(11Z)); PA(20:5(5Z,8Z,10E,14Z,17Z)-OH(12)/18:1(9Z)); PA(20:5(5Z,8Z,10E,14Z,17Z)-OH(12)/18:2(9Z,11Z)); PA(20:5(5Z,8Z,10E,14Z,17Z)-OH(12)/18:2(9Z,12Z)); PA(20:5(5Z,8Z,10E,14Z,17Z)-OH(12)/18:3(6Z,9Z,12Z)); PA(20:5(5Z,8Z,10E,14Z,17Z)-OH(12)/18:3(9Z,12Z,15Z)); PA(20:5(5Z,8Z,10E,14Z,17Z)-OH(12)/18:4(6Z,9Z,12Z,15Z)); PA(20:5(5Z,8Z,10E,14Z,17Z)-OH(12)/19:0); PA(20:5(5Z,8Z,10E,14Z,17Z)-OH(12)/19:2(10Z,13Z)); PA(20:5(5Z,8Z,10E,14Z,17Z)-OH(12)/20:0); PA(20:5(5Z,8Z,10E,14Z,17Z)-OH(12)/20:1(11Z)); PA(20:5(5Z,8Z,10E,14Z,17Z)-OH(12)/20:2(11Z,14Z)); PA(20:5(5Z,8Z,10E,14Z,17Z)-OH(12)/20:3(5Z,8Z,11Z)); PA(20:5(5Z,8Z,10E,14Z,17Z)-OH(12)/20:3(8Z,11Z,14Z)); PA(20:5(5Z,8Z,10E,14Z,17Z)-OH(12)/20:4(5Z,8Z,11Z,14Z)); PA(20:5(5Z,8Z,10E,14Z,17Z)-OH(12)/20:4(8Z,11Z,14Z,17Z)); PA(20:5(5Z,8Z,10E,14Z,17Z)-OH(12)/20:5(5Z,8Z,11Z,14Z,17Z)); PA(20:5(5Z,8Z,10E,14Z,17Z)-OH(12)/21:0); PA(20:5(5Z,8Z,10E,14Z,17Z)-OH(12)/22:0); PA(20:5(5Z,8Z,10E,14Z,17Z)-OH(12)/22:1(13Z)); PA(20:5(5Z,8Z,10E,14Z,17Z)-OH(12)/22:2(13Z,16Z)); PA(20:5(5Z,8Z,10E,14Z,17Z)-OH(12)/22:4(7Z,10Z,13Z,16Z)); PA(20:5(5Z,8Z,10E,14Z,17Z)-OH(12)/22:5(4Z,7Z,10Z,13Z,16Z)); PA(20:5(5Z,8Z,10E,14Z,17Z)-OH(12)/22:5(7Z,10Z,13Z,16Z,19Z)); PA(20:5(5Z,8Z,10E,14Z,17Z)-OH(12)/22:6(4Z,7Z,10Z,13Z,16Z,19Z)); PA(20:5(5Z,8Z,10E,14Z,17Z)-OH(12)/24:0); PA(20:5(5Z,8Z,10E,14Z,17Z)-OH(12)/24:1(15Z)); PA(20:5(5Z,8Z,10E,14Z,17Z)-OH(12)/2:0); PA(20:5(5Z,8Z,10E,14Z,17Z)-OH(12)/8:0); PA(20:5(5Z,8Z,10E,14Z,17Z)-OH(12)/a-13:0); PA(20:5(5Z,8Z,10E,14Z,17Z)-OH(12)/a-15:0); PA(20:5(5Z,8Z,10E,14Z,17Z)-OH(12)/a-17:0); PA(20:5(5Z,8Z,10E,14Z,17Z)-OH(12)/a-21:0); PA(20:5(5Z,8Z,10E,14Z,17Z)-OH(12)/a-25:0); PA(20:5(5Z,8Z,10E,14Z,17Z)-OH(12)/i-12:0); PA(20:5(5Z,8Z,10E,14Z,17Z)-OH(12)/i-13:0); PA(20:5(5Z,8Z,10E,14Z,17Z)-OH(12)/i-14:0); PA(20:5(5Z,8Z,10E,14Z,17Z)-OH(12)/i-15:0); PA(20:5(5Z,8Z,10E,14Z,17Z)-OH(12)/i-16:0); PA(20:5(5Z,8Z,10E,14Z,17Z)-OH(12)/i-17:0); PA(20:5(5Z,8Z,10E,14Z,17Z)-OH(12)/i-18:0); PA(20:5(5Z,8Z,10E,14Z,17Z)-OH(12)/i-19:0); PA(20:5(5Z,8Z,10E,14Z,17Z)-OH(12)/i-20:0); PA(20:5(5Z,8Z,10E,14Z,17Z)-OH(12)/i-21:0); PA(20:5(5Z,8Z,10E,14Z,17Z)-OH(12)/i-22:0); PA(20:5(5Z,8Z,10E,14Z,17Z)-OH(12)/i-24:0); PA(20:5(5Z,8Z,10E,14Z,17Z)-OH(12)/P-16:0); PA(20:5(5Z,8Z,11Z,14Z,16E)-OH(18)/10:0); PA(20:5(5Z,8Z,11Z,14Z,16E)-OH(18)/12:0); PA(20:5(5Z,8Z,11Z,14Z,16E)-OH(18)/13:0); PA(20:5(5Z,8Z,11Z,14Z,16E)-OH(18)/14:0); PA(20:5(5Z,8Z,11Z,14Z,16E)-OH(18)/14:1(9Z)); PA(20:5(5Z,8Z,11Z,14Z,16E)-OH(18)/15:0); PA(20:5(5Z,8Z,11Z,14Z,16E)-OH(18)/16:0); PA(20:5(5Z,8Z,11Z,14Z,16E)-OH(18)/16:1(9Z)); PA(20:5(5Z,8Z,11Z,14Z,16E)-OH(18)/17:0); PA(20:5(5Z,8Z,11Z,14Z,16E)-OH(18)/18:0); PA(20:5(5Z,8Z,11Z,14Z,16E)-OH(18)/18:1(11Z)); PA(20:5(5Z,8Z,11Z,14Z,16E)-OH(18)/18:1(9Z)); PA(20:5(5Z,8Z,11Z,14Z,16E)-OH(18)/18:2(9Z,11Z)); PA(20:5(5Z,8Z,11Z,14Z,16E)-OH(18)/18:2(9Z,12Z)); PA(20:5(5Z,8Z,11Z,14Z,16E)-OH(18)/18:3(6Z,9Z,12Z)); PA(20:5(5Z,8Z,11Z,14Z,16E)-OH(18)/18:3(9Z,12Z,15Z)); PA(20:5(5Z,8Z,11Z,14Z,16E)-OH(18)/18:4(6Z,9Z,12Z,15Z)); PA(20:5(5Z,8Z,11Z,14Z,16E)-OH(18)/19:0); PA(20:5(5Z,8Z,11Z,14Z,16E)-OH(18)/19:2(10Z,13Z)); PA(20:5(5Z,8Z,11Z,14Z,16E)-OH(18)/20:0); PA(20:5(5Z,8Z,11Z,14Z,16E)-OH(18)/20:1(11Z)); PA(20:5(5Z,8Z,11Z,14Z,16E)-OH(18)/20:2(11Z,14Z)); PA(20:5(5Z,8Z,11Z,14Z,16E)-OH(18)/20:3(5Z,8Z,11Z)); PA(20:5(5Z,8Z,11Z,14Z,16E)-OH(18)/20:3(8Z,11Z,14Z)); PA(20:5(5Z,8Z,11Z,14Z,16E)-OH(18)/20:4(5Z,8Z,11Z,14Z)); PA(20:5(5Z,8Z,11Z,14Z,16E)-OH(18)/20:4(8Z,11Z,14Z,17Z)); PA(20:5(5Z,8Z,11Z,14Z,16E)-OH(18)/20:5(5Z,8Z,11Z,14Z,17Z)); PA(20:5(5Z,8Z,11Z,14Z,16E)-OH(18)/21:0); PA(20:5(5Z,8Z,11Z,14Z,16E)-OH(18)/22:0); PA(20:5(5Z,8Z,11Z,14Z,16E)-OH(18)/22:1(13Z)); PA(20:5(5Z,8Z,11Z,14Z,16E)-OH(18)/22:2(13Z,16Z)); PA(20:5(5Z,8Z,11Z,14Z,16E)-OH(18)/22:4(7Z,10Z,13Z,16Z)); PA(20:5(5Z,8Z,11Z,14Z,16E)-OH(18)/22:5(4Z,7Z,10Z,13Z,16Z)); PA(20:5(5Z,8Z,11Z,14Z,16E)-OH(18)/22:5(7Z,10Z,13Z,16Z,19Z)); PA(20:5(5Z,8Z,11Z,14Z,16E)-OH(18)/22:6(4Z,7Z,10Z,13Z,16Z,19Z)); PA(20:5(5Z,8Z,11Z,14Z,16E)-OH(18)/24:0); PA(20:5(5Z,8Z,11Z,14Z,16E)-OH(18)/24:1(15Z)); PA(20:5(5Z,8Z,11Z,14Z,16E)-OH(18)/2:0); PA(20:5(5Z,8Z,11Z,14Z,16E)-OH(18)/8:0); PA(20:5(5Z,8Z,11Z,14Z,16E)-OH(18)/a-13:0); PA(20:5(5Z,8Z,11Z,14Z,16E)-OH(18)/a-15:0); PA(20:5(5Z,8Z,11Z,14Z,16E)-OH(18)/a-17:0); PA(20:5(5Z,8Z,11Z,14Z,16E)-OH(18)/a-21:0); PA(20:5(5Z,8Z,11Z,14Z,16E)-OH(18)/a-25:0); PA(20:5(5Z,8Z,11Z,14Z,16E)-OH(18)/i-12:0); PA(20:5(5Z,8Z,11Z,14Z,16E)-OH(18)/i-13:0); PA(20:5(5Z,8Z,11Z,14Z,16E)-OH(18)/i-14:0); PA(20:5(5Z,8Z,11Z,14Z,16E)-OH(18)/i-15:0); PA(20:5(5Z,8Z,11Z,14Z,16E)-OH(18)/i-16:0); PA(20:5(5Z,8Z,11Z,14Z,16E)-OH(18)/i-17:0); PA(20:5(5Z,8Z,11Z,14Z,16E)-OH(18)/i-18:0); PA(20:5(5Z,8Z,11Z,14Z,16E)-OH(18)/i-19:0); PA(20:5(5Z,8Z,11Z,14Z,16E)-OH(18)/i-20:0); PA(20:5(5Z,8Z,11Z,14Z,16E)-OH(18)/i-21:0); PA(20:5(5Z,8Z,11Z,14Z,16E)-OH(18)/i-22:0); PA(20:5(5Z,8Z,11Z,14Z,16E)-OH(18)/i-24:0); PA(20:5(5Z,8Z,11Z,14Z,16E)-OH(18)/P-16:0); PA(20:5(5Z,8Z,11Z,14Z,16E)-OH(18R)/10:0); PA(20:5(5Z,8Z,11Z,14Z,16E)-OH(18R)/12:0); PA(20:5(5Z,8Z,11Z,14Z,16E)-OH(18R)/13:0); PA(20:5(5Z,8Z,11Z,14Z,16E)-OH(18R)/14:0); PA(20:5(5Z,8Z,11Z,14Z,16E)-OH(18R)/14:1(9Z)); PA(20:5(5Z,8Z,11Z,14Z,16E)-OH(18R)/15:0); PA(20:5(5Z,8Z,11Z,14Z,16E)-OH(18R)/16:0); PA(20:5(5Z,8Z,11Z,14Z,16E)-OH(18R)/16:1(9Z)); PA(20:5(5Z,8Z,11Z,14Z,16E)-OH(18R)/17:0); PA(20:5(5Z,8Z,11Z,14Z,16E)-OH(18R)/18:0); PA(20:5(5Z,8Z,11Z,14Z,16E)-OH(18R)/18:1(11Z)); PA(20:5(5Z,8Z,11Z,14Z,16E)-OH(18R)/18:1(9Z)); PA(20:5(5Z,8Z,11Z,14Z,16E)-OH(18R)/18:2(9Z,11Z)); PA(20:5(5Z,8Z,11Z,14Z,16E)-OH(18R)/18:2(9Z,12Z)); PA(20:5(5Z,8Z,11Z,14Z,16E)-OH(18R)/18:3(6Z,9Z,12Z)); PA(20:5(5Z,8Z,11Z,14Z,16E)-OH(18R)/18:3(9Z,12Z,15Z)); PA(20:5(5Z,8Z,11Z,14Z,16E)-OH(18R)/18:4(6Z,9Z,12Z,15Z)); PA(20:5(5Z,8Z,11Z,14Z,16E)-OH(18R)/19:0); PA(20:5(5Z,8Z,11Z,14Z,16E)-OH(18R)/19:2(10Z,13Z)); PA(20:5(5Z,8Z,11Z,14Z,16E)-OH(18R)/20:0); PA(20:5(5Z,8Z,11Z,14Z,16E)-OH(18R)/20:1(11Z)); PA(20:5(5Z,8Z,11Z,14Z,16E)-OH(18R)/20:2(11Z,14Z)); PA(20:5(5Z,8Z,11Z,14Z,16E)-OH(18R)/20:3(5Z,8Z,11Z)); PA(20:5(5Z,8Z,11Z,14Z,16E)-OH(18R)/20:3(8Z,11Z,14Z)); PA(20:5(5Z,8Z,11Z,14Z,16E)-OH(18R)/20:4(5Z,8Z,11Z,14Z)); PA(20:5(5Z,8Z,11Z,14Z,16E)-OH(18R)/20:4(8Z,11Z,14Z,17Z)); PA(20:5(5Z,8Z,11Z,14Z,16E)-OH(18R)/20:5(5Z,8Z,11Z,14Z,17Z)); PA(20:5(5Z,8Z,11Z,14Z,16E)-OH(18R)/21:0); PA(20:5(5Z,8Z,11Z,14Z,16E)-OH(18R)/22:0); PA(20:5(5Z,8Z,11Z,14Z,16E)-OH(18R)/22:1(13Z)); PA(20:5(5Z,8Z,11Z,14Z,16E)-OH(18R)/22:2(13Z,16Z)); PA(20:5(5Z,8Z,11Z,14Z,16E)-OH(18R)/22:4(7Z,10Z,13Z,16Z)); PA(20:5(5Z,8Z,11Z,14Z,16E)-OH(18R)/22:5(4Z,7Z,10Z,13Z,16Z)); PA(20:5(5Z,8Z,11Z,14Z,16E)-OH(18R)/22:5(7Z,10Z,13Z,16Z,19Z)); PA(20:5(5Z,8Z,11Z,14Z,16E)-OH(18R)/22:6(4Z,7Z,10Z,13Z,16Z,19Z)); PA(20:5(5Z,8Z,11Z,14Z,16E)-OH(18R)/24:0); PA(20:5(5Z,8Z,11Z,14Z,16E)-OH(18R)/24:1(15Z)); PA(20:5(5Z,8Z,11Z,14Z,16E)-OH(18R)/2:0); PA(20:5(5Z,8Z,11Z,14Z,16E)-OH(18R)/8:0); PA(20:5(5Z,8Z,11Z,14Z,16E)-OH(18R)/a-13:0); PA(20:5(5Z,8Z,11Z,14Z,16E)-OH(18R)/a-15:0); PA(20:5(5Z,8Z,11Z,14Z,16E)-OH(18R)/a-17:0); PA(20:5(5Z,8Z,11Z,14Z,16E)-OH(18R)/a-21:0); PA(20:5(5Z,8Z,11Z,14Z,16E)-OH(18R)/a-25:0); PA(20:5(5Z,8Z,11Z,14Z,16E)-OH(18R)/i-12:0); PA(20:5(5Z,8Z,11Z,14Z,16E)-OH(18R)/i-13:0); PA(20:5(5Z,8Z,11Z,14Z,16E)-OH(18R)/i-14:0); PA(20:5(5Z,8Z,11Z,14Z,16E)-OH(18R)/i-15:0); PA(20:5(5Z,8Z,11Z,14Z,16E)-OH(18R)/i-16:0); PA(20:5(5Z,8Z,11Z,14Z,16E)-OH(18R)/i-17:0); PA(20:5(5Z,8Z,11Z,14Z,16E)-OH(18R)/i-18:0); PA(20:5(5Z,8Z,11Z,14Z,16E)-OH(18R)/i-19:0); PA(20:5(5Z,8Z,11Z,14Z,16E)-OH(18R)/i-20:0); PA(20:5(5Z,8Z,11Z,14Z,16E)-OH(18R)/i-21:0); PA(20:5(5Z,8Z,11Z,14Z,16E)-OH(18R)/i-22:0); PA(20:5(5Z,8Z,11Z,14Z,16E)-OH(18R)/i-24:0); PA(20:5(5Z,8Z,11Z,14Z,16E)-OH(18R)/P-16:0); PA(20:5(5Z,8Z,11Z,14Z,17Z)/14:0); PA(20:5(5Z,8Z,11Z,14Z,17Z)/14:1(9Z)); PA(20:5(5Z,8Z,11Z,14Z,17Z)/15:0); PA(20:5(5Z,8Z,11Z,14Z,17Z)/16:0); PA(20:5(5Z,8Z,11Z,14Z,17Z)/16:1(9Z)); PA(20:5(5Z,8Z,11Z,14Z,17Z)/18:0); PA(20:5(5Z,8Z,11Z,14Z,17Z)/18:1(11Z)); PA(20:5(5Z,8Z,11Z,14Z,17Z)/18:1(12Z)-2OH(9,10)); PA(20:5(5Z,8Z,11Z,14Z,17Z)/18:1(12Z)-O(9S,10R)); PA(20:5(5Z,8Z,11Z,14Z,17Z)/18:1(9Z)); PA(20:5(5Z,8Z,11Z,14Z,17Z)/18:1(9Z)-O(12,13)); PA(20:5(5Z,8Z,11Z,14Z,17Z)/18:2(10E,12Z)+=O(9)); PA(20:5(5Z,8Z,11Z,14Z,17Z)/18:2(9Z,11E)+=O(13)); PA(20:5(5Z,8Z,11Z,14Z,17Z)/18:2(9Z,12Z)); PA(20:5(5Z,8Z,11Z,14Z,17Z)/18:3(10,12,15)-OH(9)); PA(20:5(5Z,8Z,11Z,14Z,17Z)/18:3(6Z,9Z,12Z)); PA(20:5(5Z,8Z,11Z,14Z,17Z)/18:3(9,11,15)-OH(13)); PA(20:5(5Z,8Z,11Z,14Z,17Z)/18:3(9Z,12Z,15Z)); PA(20:5(5Z,8Z,11Z,14Z,17Z)/18:4(6Z,9Z,12Z,15Z)); PA(20:5(5Z,8Z,11Z,14Z,17Z)/20:0); PA(20:5(5Z,8Z,11Z,14Z,17Z)/20:1(11Z)); PA(20:5(5Z,8Z,11Z,14Z,17Z)/20:2(11Z,14Z)); PA(20:5(5Z,8Z,11Z,14Z,17Z)/20:3(5Z,11Z,14Z)-O(8,9)); PA(20:5(5Z,8Z,11Z,14Z,17Z)/20:3(5Z,8Z,11Z)); PA(20:5(5Z,8Z,11Z,14Z,17Z)/20:3(5Z,8Z,11Z)-O(14R,15S)); PA(20:5(5Z,8Z,11Z,14Z,17Z)/20:3(5Z,8Z,14Z)-O(11S,12R)); PA(20:5(5Z,8Z,11Z,14Z,17Z)/20:3(6,8,11)-OH(5)); PA(20:5(5Z,8Z,11Z,14Z,17Z)/20:3(8Z,11Z,14Z)); PA(20:5(5Z,8Z,11Z,14Z,17Z)/20:3(8Z,11Z,14Z)-2OH(5,6)); PA(20:5(5Z,8Z,11Z,14Z,17Z)/20:3(8Z,11Z,14Z)-O(5,6)); PA(20:5(5Z,8Z,11Z,14Z,17Z)/20:4(5E,8Z,12Z,14Z)-OH(11R)); PA(20:5(5Z,8Z,11Z,14Z,17Z)/20:4(5Z,7E,11Z,14Z)-OH(9)); PA(20:5(5Z,8Z,11Z,14Z,17Z)/20:4(5Z,8Z,10E,14Z)-OH(12S)); PA(20:5(5Z,8Z,11Z,14Z,17Z)/20:4(5Z,8Z,11Z,13E)+=O(15)); PA(20:5(5Z,8Z,11Z,14Z,17Z)/20:4(5Z,8Z,11Z,13E)-OH(15S)); PA(20:5(5Z,8Z,11Z,14Z,17Z)/20:4(5Z,8Z,11Z,14Z)); PA(20:5(5Z,8Z,11Z,14Z,17Z)/20:4(5Z,8Z,11Z,14Z)-OH(16R)); PA(20:5(5Z,8Z,11Z,14Z,17Z)/20:4(5Z,8Z,11Z,14Z)-OH(17)); PA(20:5(5Z,8Z,11Z,14Z,17Z)/20:4(5Z,8Z,11Z,14Z)-OH(18R)); PA(20:5(5Z,8Z,11Z,14Z,17Z)/20:4(5Z,8Z,11Z,14Z)-OH(19S)); PA(20:5(5Z,8Z,11Z,14Z,17Z)/20:4(5Z,8Z,11Z,14Z)-OH(20)); PA(20:5(5Z,8Z,11Z,14Z,17Z)/20:4(6E,8Z,11Z,13E)-2OH(5S,15S)); PA(20:5(5Z,8Z,11Z,14Z,17Z)/20:4(6E,8Z,11Z,14Z)+=O(5)); PA(20:5(5Z,8Z,11Z,14Z,17Z)/20:4(6E,8Z,11Z,14Z)-OH(5S)); PA(20:5(5Z,8Z,11Z,14Z,17Z)/20:4(6Z,8E,10E,14Z)-2OH(5S,12R)); PA(20:5(5Z,8Z,11Z,14Z,17Z)/20:4(7E,9E,11Z,13E)-3OH(5S,6R,15S)); PA(20:5(5Z,8Z,11Z,14Z,17Z)/20:4(8Z,11Z,14Z,17Z)); PA(20:5(5Z,8Z,11Z,14Z,17Z)/20:4(8Z,11Z,14Z,17Z)-2OH(5S,6R)); PA(20:5(5Z,8Z,11Z,14Z,17Z)/20:5(5Z,8Z,10E,14Z,17Z)-OH(12)); PA(20:5(5Z,8Z,11Z,14Z,17Z)/20:5(5Z,8Z,11Z,14Z,16E)-OH(18)); PA(20:5(5Z,8Z,11Z,14Z,17Z)/20:5(5Z,8Z,11Z,14Z,16E)-OH(18R)); PA(20:5(5Z,8Z,11Z,14Z,17Z)/20:5(5Z,8Z,11Z,14Z,17Z)); PA(20:5(5Z,8Z,11Z,14Z,17Z)/20:5(6E,8Z,11Z,14Z,17Z)-OH(5)); PA(20:5(5Z,8Z,11Z,14Z,17Z)/20:5(7Z,9Z,11E,13E,17Z)-3OH(5,6,15)); PA(20:5(5Z,8Z,11Z,14Z,17Z)/22:0); PA(20:5(5Z,8Z,11Z,14Z,17Z)/22:1(13Z)); PA(20:5(5Z,8Z,11Z,14Z,17Z)/22:2(13Z,16Z)); PA(20:5(5Z,8Z,11Z,14Z,17Z)/22:4(7Z,10Z,13Z,16Z)); PA(20:5(5Z,8Z,11Z,14Z,17Z)/22:5(4Z,7Z,10Z,13Z,16Z)); PA(20:5(5Z,8Z,11Z,14Z,17Z)/22:5(4Z,7Z,10Z,13Z,19Z)-O(16,17)); PA(20:5(5Z,8Z,11Z,14Z,17Z)/22:5(7Z,10Z,13Z,16Z,19Z)); PA(20:5(5Z,8Z,11Z,14Z,17Z)/22:6(4Z,7Z,10Z,12E,16Z,19Z)-OH(14)); PA(20:5(5Z,8Z,11Z,14Z,17Z)/22:6(4Z,7Z,10Z,13E,15E,19Z)-OH(17)); PA(20:5(5Z,8Z,11Z,14Z,17Z)/22:6(4Z,7Z,10Z,13Z,16Z,19Z)); PA(20:5(5Z,8Z,11Z,14Z,17Z)/22:6(4Z,7Z,11E,13Z,15E,19Z)-2OH(10S,17)); PA(20:5(5Z,8Z,11Z,14Z,17Z)/22:6(4Z,8Z,10Z,13Z,16Z,19Z)-OH(7)); PA(20:5(5Z,8Z,11Z,14Z,17Z)/22:6(5Z,7Z,10Z,13Z,16Z,19Z)-OH(4)); PA(20:5(5Z,8Z,11Z,14Z,17Z)/22:6(5Z,8E,10Z,13Z,15E,19Z)-2OH(7S, 17S)); PA(20:5(5Z,8Z,11Z,14Z,17Z)/24:0); PA(20:5(5Z,8Z,11Z,14Z,17Z)/24:1(15Z)); PA(20:5(5Z,8Z,11Z,14Z,17Z)/5-iso PGF2VI); PA(20:5(5Z,8Z,11Z,14Z,17Z)/6 keto-PGF1alpha); PA(20:5(5Z,8Z,11Z,14Z,17Z)/LTE4); PA(20:5(5Z,8Z,11Z,14Z,17Z)/PGD1); PA(20:5(5Z,8Z,11Z,14Z,17Z)/PGD2); PA(20:5(5Z,8Z,11Z,14Z,17Z)/PGE1); PA(20:5(5Z,8Z,11Z,14Z,17Z)/PGE2); PA(20:5(5Z,8Z,11Z,14Z,17Z)/PGF1alpha); PA(20:5(5Z,8Z,11Z,14Z,17Z)/PGF2alpha); PA(20:5(5Z,8Z,11Z,14Z,17Z)/PGJ2); PA(20:5(5Z,8Z,11Z,14Z,17Z)/TXB2); PA(20:5(6E,8Z,11Z,14Z,17Z)-OH(5)/10:0); PA(20:5(6E,8Z,11Z,14Z,17Z)-OH(5)/12:0); PA(20:5(6E,8Z,11Z,14Z,17Z)-OH(5)/13:0); PA(20:5(6E,8Z,11Z,14Z,17Z)-OH(5)/14:0); PA(20:5(6E,8Z,11Z,14Z,17Z)-OH(5)/14:1(9Z)); PA(20:5(6E,8Z,11Z,14Z,17Z)-OH(5)/15:0); PA(20:5(6E,8Z,11Z,14Z,17Z)-OH(5)/16:0); PA(20:5(6E,8Z,11Z,14Z,17Z)-OH(5)/16:1(9Z)); PA(20:5(6E,8Z,11Z,14Z,17Z)-OH(5)/17:0); PA(20:5(6E,8Z,11Z,14Z,17Z)-OH(5)/18:0); PA(20:5(6E,8Z,11Z,14Z,17Z)-OH(5)/18:1(11Z)); PA(20:5(6E,8Z,11Z,14Z,17Z)-OH(5)/18:1(9Z)); PA(20:5(6E,8Z,11Z,14Z,17Z)-OH(5)/18:2(9Z,11Z)); PA(20:5(6E,8Z,11Z,14Z,17Z)-OH(5)/18:2(9Z,12Z)); PA(20:5(6E,8Z,11Z,14Z,17Z)-OH(5)/18:3(6Z,9Z,12Z)); PA(20:5(6E,8Z,11Z,14Z,17Z)-OH(5)/18:3(9Z,12Z,15Z)); PA(20:5(6E,8Z,11Z,14Z,17Z)-OH(5)/18:4(6Z,9Z,12Z,15Z)); PA(20:5(6E,8Z,11Z,14Z,17Z)-OH(5)/19:0); PA(20:5(6E,8Z,11Z,14Z,17Z)-OH(5)/19:2(10Z,13Z)); PA(20:5(6E,8Z,11Z,14Z,17Z)-OH(5)/20:0); PA(20:5(6E,8Z,11Z,14Z,17Z)-OH(5)/20:1(11Z)); PA(20:5(6E,8Z,11Z,14Z,17Z)-OH(5)/20:2(11Z,14Z)); PA(20:5(6E,8Z,11Z,14Z,17Z)-OH(5)/20:3(5Z,8Z,11Z)); PA(20:5(6E,8Z,11Z,14Z,17Z)-OH(5)/20:3(8Z,11Z,14Z)); PA(20:5(6E,8Z,11Z,14Z,17Z)-OH(5)/20:4(5Z,8Z,11Z,14Z)); PA(20:5(6E,8Z,11Z,14Z,17Z)-OH(5)/20:4(8Z,11Z,14Z,17Z)); PA(20:5(6E,8Z,11Z,14Z,17Z)-OH(5)/20:5(5Z,8Z,11Z,14Z,17Z)); PA(20:5(6E,8Z,11Z,14Z,17Z)-OH(5)/21:0); PA(20:5(6E,8Z,11Z,14Z,17Z)-OH(5)/22:0); PA(20:5(6E,8Z,11Z,14Z,17Z)-OH(5)/22:1(13Z)); PA(20:5(6E,8Z,11Z,14Z,17Z)-OH(5)/22:2(13Z,16Z)); PA(20:5(6E,8Z,11Z,14Z,17Z)-OH(5)/22:4(7Z,10Z,13Z,16Z)); PA(20:5(6E,8Z,11Z,14Z,17Z)-OH(5)/22:5(4Z,7Z,10Z,13Z,16Z)); PA(20:5(6E,8Z,11Z,14Z,17Z)-OH(5)/22:5(7Z,10Z,13Z,16Z,19Z)); PA(20:5(6E,8Z,11Z,14Z,17Z)-OH(5)/22:6(4Z,7Z,10Z,13Z,16Z,19Z)); PA(20:5(6E,8Z,11Z,14Z,17Z)-OH(5)/24:0); PA(20:5(6E,8Z,11Z,14Z,17Z)-OH(5)/24:1(15Z)); PA(20:5(6E,8Z,11Z,14Z,17Z)-OH(5)/2:0); PA(20:5(6E,8Z,11Z,14Z,17Z)-OH(5)/8:0); PA(20:5(6E,8Z,11Z,14Z,17Z)-OH(5)/a-13:0); PA(20:5(6E,8Z,11Z,14Z,17Z)-OH(5)/a-15:0); PA(20:5(6E,8Z,11Z,14Z,17Z)-OH(5)/a-17:0); PA(20:5(6E,8Z,11Z,14Z,17Z)-OH(5)/a-21:0); PA(20:5(6E,8Z,11Z,14Z,17Z)-OH(5)/a-25:0); PA(20:5(6E,8Z,11Z,14Z,17Z)-OH(5)/i-12:0); PA(20:5(6E,8Z,11Z,14Z,17Z)-OH(5)/i-13:0); PA(20:5(6E,8Z,11Z,14Z,17Z)-OH(5)/i-14:0); PA(20:5(6E,8Z,11Z,14Z,17Z)-OH(5)/i-15:0); PA(20:5(6E,8Z,11Z,14Z,17Z)-OH(5)/i-16:0); PA(20:5(6E,8Z,11Z,14Z,17Z)-OH(5)/i-17:0); PA(20:5(6E,8Z,11Z,14Z,17Z)-OH(5)/i-18:0); PA(20:5(6E,8Z,11Z,14Z,17Z)-OH(5)/i-19:0); PA(20:5(6E,8Z,11Z,14Z,17Z)-OH(5)/i-20:0); PA(20:5(6E,8Z,11Z,14Z,17Z)-OH(5)/i-21:0); PA(20:5(6E,8Z,11Z,14Z,17Z)-OH(5)/i-22:0); PA(20:5(6E,8Z,11Z,14Z,17Z)-OH(5)/i-24:0); PA(20:5(6E,8Z,11Z,14Z,17Z)-OH(5)/P-16:0); PA(20:5(7Z,9Z,11E,13E,17Z)-3OH(5,6,15)/10:0); PA(20:5(7Z,9Z,11E,13E,17Z)-3OH(5,6,15)/12:0); PA(20:5(7Z,9Z,11E,13E,17Z)-3OH(5,6,15)/13:0); PA(20:5(7Z,9Z,11E,13E,17Z)-3OH(5,6,15)/14:0); PA(20:5(7Z,9Z,11E,13E,17Z)-3OH(5,6,15)/14:1(9Z)); PA(20:5(7Z,9Z,11E,13E,17Z)-3OH(5,6,15)/15:0); PA(20:5(7Z,9Z,11E,13E,17Z)-3OH(5,6,15)/16:0); PA(20:5(7Z,9Z,11E,13E,17Z)-3OH(5,6,15)/16:1(9Z)); PA(20:5(7Z,9Z,11E,13E,17Z)-3OH(5,6,15)/17:0); PA(20:5(7Z,9Z,11E,13E,17Z)-3OH(5,6,15)/18:0); PA(20:5(7Z,9Z,11E,13E,17Z)-3OH(5,6,15)/18:1(11Z)); PA(20:5(7Z,9Z,11E,13E,17Z)-3OH(5,6,15)/18:1(9Z)); PA(20:5(7Z,9Z,11E,13E,17Z)-3OH(5,6,15)/18:2(9Z,11Z)); PA(20:5(7Z,9Z,11E,13E,17Z)-3OH(5,6,15)/18:2(9Z,12Z)); PA(20:5(7Z,9Z,11E,13E,17Z)-3OH(5,6,15)/18:3(6Z,9Z,12Z)); PA(20:5(7Z,9Z,11E,13E,17Z)-3OH(5,6,15)/18:3(9Z,12Z,15Z)); PA(20:5(7Z,9Z,11E,13E,17Z)-3OH(5,6,15)/18:4(6Z,9Z,12Z,15Z)); PA(20:5(7Z,9Z,11E,13E,17Z)-3OH(5,6,15)/19:0); PA(20:5(7Z,9Z,11E,13E,17Z)-3OH(5,6,15)/19:2(10Z,13Z)); PA(20:5(7Z,9Z,11E,13E,17Z)-3OH(5,6,15)/20:0); PA(20:5(7Z,9Z,11E,13E,17Z)-3OH(5,6,15)/20:1(11Z)); PA(20:5(7Z,9Z,11E,13E,17Z)-3OH(5,6,15)/20:2(11Z,14Z)); PA(20:5(7Z,9Z,11E,13E,17Z)-3OH(5,6,15)/20:3(5Z,8Z,11Z)); PA(20:5(7Z,9Z,11E,13E,17Z)-3OH(5,6,15)/20:3(8Z,11Z,14Z)); PA(20:5(7Z,9Z,11E,13E,17Z)-3OH(5,6,15)/20:4(5Z,8Z,11Z,14Z)); PA(20:5(7Z,9Z,11E,13E,17Z)-3OH(5,6,15)/20:4(8Z,11Z,14Z,17Z)); PA(20:5(7Z,9Z,11E,13E,17Z)-3OH(5,6,15)/20:5(5Z,8Z,11Z,14Z,17Z)); PA(20:5(7Z,9Z,11E,13E,17Z)-3OH(5,6,15)/21:0); PA(20:5(7Z,9Z,11E,13E,17Z)-3OH(5,6,15)/22:0); PA(20:5(7Z,9Z,11E,13E,17Z)-3OH(5,6,15)/22:1(13Z)); PA(20:5(7Z,9Z,11E,13E,17Z)-3OH(5,6,15)/22:2(13Z,16Z)); PA(20:5(7Z,9Z,11E,13E,17Z)-3OH(5,6,15)/22:4(7Z,10Z,13Z,16Z)); PA(20:5(7Z,9Z,11E,13E,17Z)-3OH(5,6,15)/22:5(4Z,7Z,10Z,13Z,16Z)); PA(20:5(7Z,9Z,11E,13E,17Z)-3OH(5,6,15)/22:5(7Z,10Z,13Z,16Z,19Z)); PA(20:5(7Z,9Z,11E,13E,17Z)-3OH(5,6,15)/22:6(4Z,7Z,10Z,13Z,16Z,19Z)); PA(20:5(7Z,9Z,11E,13E,17Z)-3OH(5,6,15)/24:0); PA(20:5(7Z,9Z,11E,13E,17Z)-3OH(5,6,15)/24:1(15Z)); PA(20:5(7Z,9Z,11E,13E,17Z)-3OH(5,6,15)/2:0); PA(20:5(7Z,9Z,11E,13E,17Z)-3OH(5,6,15)/8:0); PA(20:5(7Z,9Z,11E,13E,17Z)-3OH(5,6,15)/a-13:0); PA(20:5(7Z,9Z,11E,13E,17Z)-3OH(5,6,15)/a-15:0); PA(20:5(7Z,9Z,11E,13E,17Z)-3OH(5,6,15)/a-17:0); PA(20:5(7Z,9Z,11E,13E,17Z)-3OH(5,6,15)/a-21:0); PA(20:5(7Z,9Z,11E,13E,17Z)-3OH(5,6,15)/a-25:0); PA(20:5(7Z,9Z,11E,13E,17Z)-3OH(5,6,15)/i-12:0); PA(20:5(7Z,9Z,11E,13E,17Z)-3OH(5,6,15)/i-13:0); PA(20:5(7Z,9Z,11E,13E,17Z)-3OH(5,6,15)/i-14:0); PA(20:5(7Z,9Z,11E,13E,17Z)-3OH(5,6,15)/i-15:0); PA(20:5(7Z,9Z,11E,13E,17Z)-3OH(5,6,15)/i-16:0); PA(20:5(7Z,9Z,11E,13E,17Z)-3OH(5,6,15)/i-17:0); PA(20:5(7Z,9Z,11E,13E,17Z)-3OH(5,6,15)/i-18:0); PA(20:5(7Z,9Z,11E,13E,17Z)-3OH(5,6,15)/i-19:0); PA(20:5(7Z,9Z,11E,13E,17Z)-3OH(5,6,15)/i-20:0); PA(20:5(7Z,9Z,11E,13E,17Z)-3OH(5,6,15)/i-21:0); PA(20:5(7Z,9Z,11E,13E,17Z)-3OH(5,6,15)/i-22:0); PA(20:5(7Z,9Z,11E,13E,17Z)-3OH(5,6,15)/i-24:0); PA(20:5(7Z,9Z,11E,13E,17Z)-3OH(5,6,15)/P-16:0); PA(21:0/10:0); PA(21:0/12:0); PA(21:0/13:0); PA(21:0/14:0); PA(21:0/15:0); PA(21:0/16:0); PA(21:0/17:0); PA(21:0/18:0); PA(21:0/18:1(12Z)-2OH(9,10)); PA(21:0/18:1(12Z)-O(9S,10R)); PA(21:0/18:1(9Z)-O(12,13)); PA(21:0/18:2(10E,12Z)+=O(9)); PA(21:0/18:2(9Z,11E)+=O(13)); PA(21:0/18:3(10,12,15)-OH(9)); PA(21:0/18:3(9,11,15)-OH(13)); PA(21:0/19:0); PA(21:0/20:0); PA(21:0/20:3(5Z,11Z,14Z)-O(8,9)); PA(21:0/20:3(5Z,8Z,11Z)-O(14R,15S)); PA(21:0/20:3(5Z,8Z,14Z)-O(11S,12R)); PA(21:0/20:3(6,8,11)-OH(5)); PA(21:0/20:3(8Z,11Z,14Z)-2OH(5,6)); PA(21:0/20:3(8Z,11Z,14Z)-O(5,6)); PA(21:0/20:4(5E,8Z,12Z,14Z)-OH(11R)); PA(21:0/20:4(5Z,7E,11Z,14Z)-OH(9)); PA(21:0/20:4(5Z,8Z,10E,14Z)-OH(12S)); PA(21:0/20:4(5Z,8Z,11Z,13E)+=O(15)); PA(21:0/20:4(5Z,8Z,11Z,13E)-OH(15S)); PA(21:0/20:4(5Z,8Z,11Z,14Z)-OH(16R)); PA(21:0/20:4(5Z,8Z,11Z,14Z)-OH(17)); PA(21:0/20:4(5Z,8Z,11Z,14Z)-OH(18R)); PA(21:0/20:4(5Z,8Z,11Z,14Z)-OH(19S)); PA(21:0/20:4(5Z,8Z,11Z,14Z)-OH(20)); PA(21:0/20:4(6E,8Z,11Z,13E)-2OH(5S,15S)); PA(21:0/20:4(6E,8Z,11Z,14Z)+=O(5)); PA(21:0/20:4(6E,8Z,11Z,14Z)-OH(5S)); PA(21:0/20:4(6Z,8E,10E,14Z)-2OH(5S,12R)); PA(21:0/20:4(7E,9E,11Z,13E)-3OH(5S,6R,15S)); PA(21:0/20:4(8Z,11Z,14Z,17Z)-2OH(5S,6R)); PA(21:0/20:5(5Z,8Z,10E,14Z,17Z)-OH(12)); PA(21:0/20:5(5Z,8Z,11Z,14Z,16E)-OH(18)); PA(21:0/20:5(5Z,8Z,11Z,14Z,16E)-OH(18R)); PA(21:0/20:5(6E,8Z,11Z,14Z,17Z)-OH(5)); PA(21:0/20:5(7Z,9Z,11E,13E,17Z)-3OH(5,6,15)); PA(21:0/21:0); PA(21:0/22:0)